One subsystem of 857099.9 (emmamglass/PATHGENN), a genome-scale metabolic model of Streptococcus mutans OMZ175: 4 reactions and 6 genes.
The model file names no subsystems; reactions are grouped by the subsystem or pathway that their identifiers have in BiGG, VMH, KEGG or MetaCyc, so a group may be only a fragment of its pathway.
Gene identifiers with a prefix, such as ble:BleG1_0419, appear to be sequence matches in KEGG and can belong to other species.

1. alkanesulfonate, reduced-FMN:oxygen oxidoreductase, EC 1.14.14.5
   Alkanesulfonate + O2 + FMNH2 <=> Sulfite + RCHO + H2O + FMN  (cytosol)
   Genes: ble:BleG1_0419 or pam:PANA_1376

2. thiosulfate:cyanide sulfurtranserase, EC 2.8.1.1
   HCN + H2S2O3 <=> Thiocyanate + H+ + Sulfite  (cytosol)
   Genes: frc:KX01_414

3. 3'-Phospho-5'-Adenylyl Sulfate 3'-Phosphohydrolase, EC 3.1.3.7
   3-phosphoadenylylsulfate + H2O => APS + Phosphate  (cytosol)
   Genes: ssg:Selsp_1150 or smu:SMU_1297 or roc:HF520_08895

4. L-Homocysteine Hydrogen-Sulfide-Lyase (Deaminating; 2-Oxobutanoate-Forming), EC 4.4.1.2
   H2O + Homocysteine => NH3 + H+ + 2-Oxobutyrate + H2S  (cytosol)

Genes: ble:BleG1_0419, pam:PANA_1376, ssg:Selsp_1150, smu:SMU_1297, roc:HF520_08895, frc:KX01_414

Subsystem: Sulfur metabolism